One subsystem of AGORA2 Clostridium perfringens NCTC 8239, a genome-scale metabolic model of Clostridium perfringens NCTC 8239, version 2.01: 21 reactions and 25 genes.

1. D-Arabinonate hydro-lyase
   D-Arabinonate ⇌ 2-Dehydro-3-deoxy-D-xylonate + H2O  (cytosol)
   Genes: WP_003461039.1

2. L-arabinose isomerase, EC 5.3.1.4
   L-arabinose ⇌ L-Ribulose  (cytosol)
   Genes: AC7_RS12130

3. beta-D-Glucuronoside glucuronosohydrolase
   beta-D-Glucuronide + H2O ⇌ D-glucuronate + alcohol  (cytosol)
   Genes: WP_003472004.1

4. beta-D-glucuronoside glucuronosohydrolase
   Luteolin 7-O-[beta-D-glucuronosyl-(1->2)-beta-D-glucuronide]-4-O-beta-D- glucuronide + H2O ⇌ D-glucuronate + Luteolin 7-O-beta-D-diglucuronide  (cytosol)
   Genes: WP_003472004.1

5. glucuronate isomerase (D-glucuronate), EC 5.3.1.12
   D-glucuronate ⇌ D-Fructuronate  (cytosol)
   Genes: WP_003472037.1 or AC7_RS09040

6. Mannonate oxidoreductase, EC 1.1.1.57
   D-Mannonate + NAD+ ⇌ D-Fructuronate + H+ + NADH  (cytosol)
   Genes: AC7_RS09025

7. ATP:D-galacturonate 1-phosphotransferase
   ATP + D-Galacturonate ⇌ ADP + D-Galacturonate 1-phosphate  (cytosol)
   Genes: AC7_RS11760 or udk [WP_003459577.1]

8. glucuronate isomerase (D-galacturonate), EC 5.3.1.12
   D-Galacturonate ⇌ D-Tagaturonate  (cytosol)
   Genes: AC7_RS09040 or WP_003472037.1

9. lacaldehyde reductase (R-propane-1,2-diol forming), EC 1.1.1.77
   H+ + (R)-lactaldehyde + NADH ⇌ (R)-propane-1,2-diol + NAD+  (cytosol)
   Genes: WP_004457104.1 or AC7_RS03505

10. Lacaldehyde reductase (R-propane-1,2-diol forming), NADPH, EC 1.1.1.21
   H+ + (R)-lactaldehyde + NADPH ⇌ (R)-propane-1,2-diol + NADP+  (cytosol)
   Genes: AC7_RS04080

11. Lyxose isomerase, EC 5.3.1.15
   L-Lyxose → L-xylulose  (cytosol)
   Genes: WP_003472025.1

12. D-mannonate hydrolyase, EC 4.2.1.8
   D-Mannonate → 2-Dehydro-3-deoxy-D-gluconate + H2O  (cytosol)
   Genes: WP_003452650.1 or AC7_RS09035

13. 2-dehydro-3-deoxygluconokinase, EC 2.7.1.178, 2.7.1.45
   2-Dehydro-3-deoxy-D-gluconate + ATP → 2-Dehydro-3-deoxy-D-gluconate 6-phosphate + ADP + H+  (cytosol)
   Genes: AC7_RS09010

14. D-Ribitol-5-phosphate:NAD+ 2-oxidoreductase
   NAD+ + D Ribitol 5 phosphate ⇌ 2 H+ + NADH + D-ribulose 5-phosphate(2-)  (cytosol)
   Genes: WP_003471229.1

15. D-Ribitol-5-phosphate:NADP+ 2-oxidoreductase
   NADP+ + D Ribitol 5 phosphate ⇌ 2 H+ + NADPH + D-ribulose 5-phosphate(2-)  (cytosol)
   Genes: WP_003471229.1

16. L-ribulose-5-phosphate 3-epimerase, EC 5.1.3.22, 5.-.-.-
   L-Ribulose 5-phosphate ⇌ L-Xylulose 5-phosphate  (cytosol)
   Genes: AC7_RS11745

17. L-ribulose-phosphate 4-epimerase, EC 5.1.3.4
   L-Ribulose 5-phosphate ⇌ D-xylulose 5-phosphate(2-)  (cytosol)
   Genes: WP_003471886.1 or AC7_RS08845

18. UDP galactose:undecaprenyl-phosphate galactose phosphotransferase
   Undecaprenyl phosphate + UDP-D-galactose(2-) ⇌ alpha-D-Galactosyl-diphosphoundecaprenol + UMP  (cytosol)
   Genes: AC7_RS05100 or AC7_RS12725

19. UDP-glucose 4,6-hydro-lyase (UDP-4-dehydro-6-deoxy-D-glucose-forming)
   UDPglucose ⇌ H2O + UDP-4-dehydro-6-deoxy-D-glucose  (cytosol)
   Genes: WP_003452650.1 or AC7_RS09035

20. UDPglucoseNAD+ oxidoreductase, EC 1.1.1.22
   H2O + 2 NAD+ + UDPglucose ⇌ 3 H+ + 2 NADH + UDP-D-glucuronate  (cytosol)
   Genes: AC7_RS05085 or WP_003471544.1

21. xylose isomerase, EC 5.3.1.5
   aldehydo-D-xylose ⇌ D-xylulose  (cytosol)
   Genes: WP_003462349.1 or AC7_RS06725

Genes: WP_003461039.1, AC7_RS12130, WP_003472004.1, AC7_RS09010, AC7_RS11760, udk, WP_003472037.1, AC7_RS09040, WP_004457104.1, AC7_RS03505, AC7_RS04080, WP_003472025.1, AC7_RS09025, WP_003452650.1, AC7_RS09035, WP_003471229.1, AC7_RS11745, WP_003471886.1, AC7_RS08845, AC7_RS05100, AC7_RS12725, AC7_RS05085, WP_003471544.1, WP_003462349.1, AC7_RS06725

Subsystem: Pentose and glucuronate interconversions